# Nitrogen metabolism - Acinetobacter baumannii ZW85-1
KEGG pathway abaz00910
Organism: Acinetobacter baumannii ZW85-1 (Prokaryotes > Bacteria > other Gammaproteobacteria > Acinetobacter)
The steps and any description are KEGG's general ones. This genome's genes are matched to them by orthology.
Class: Metabolism > Energy metabolism

Assimilatory nitrate reduction, nitrate => ammonia (module M00531, partly present):
1) Nitrate <=> Nitrite. Nitrite + Acceptor + H2O <=> Nitrate + Reduced acceptor (R00798, EC 1.7.99.-). Catalysed by assimilatory nitrate reductase catalytic subunit: P795_6840.
2) Nitrite => Ammonia. Ammonia + 3 NAD+ + 2 H2O <=> Nitrite + 3 NADH + 3 H+ (R00787, EC 1.7.1.15, 1.7.1.4). Catalysed by nitrite reductase (NADH) large subunit: P795_6830; nitrite reductase [NAD(P)H] large subunit: P795_6835. Alternatively: Ammonia + 3 NADP+ + 2 H2O <=> Nitrite + 3 NADPH + 3 H+ (R00789, EC 1.7.1.4). Catalysed by nitrite reductase [NAD(P)H] large subunit: P795_6835.

Further reactions:
  Ammonia => L-Glutamine. ATP + L-Glutamate + Ammonia <=> ADP + Orthophosphate + L-Glutamine (R00253, EC 6.3.1.2). Catalysed by glutamine synthetase: P795_5155.
  L-Glutamate <=> Ammonia. L-Glutamate + NAD+ + H2O <=> 2-Oxoglutarate + Ammonia + NADH + H+ (R00243, EC 1.4.1.3). Catalysed by glutamate dehydrogenase (NAD(P)+): P795_1735.
  L-Glutamate <=> Ammonia. L-Glutamate + NADP+ + H2O <=> 2-Oxoglutarate + Ammonia + NADPH + H+ (R00248, EC 1.4.1.13, 1.4.1.3, 1.4.1.4). Catalysed by glutamate dehydrogenase (NAD(P)+): P795_1735; glutamate dehydrogenase (NADP+): P795_12570; glutamate synthase (NADPH) large chain: P795_1470; glutamate synthase (NADPH) small chain: P795_1475.
  L-Glutamine => L-Glutamate. 2 L-Glutamate + NADP+ <=> L-Glutamine + 2-Oxoglutarate + NADPH + H+ (R00114, EC 1.4.1.13). Catalysed by glutamate synthase (NADPH) large chain: P795_1470; glutamate synthase (NADPH) small chain: P795_1475.
  CO2 => HCO3-. HCO3- + H+ <=> CO2 + H2O (R10092, EC 4.2.1.1). Catalysed by carbonic anhydrase: P795_12790, P795_1285.
  2-Nitropropane => Nitrite. Ethylnitronate + Oxygen + Reduced FMN <=> Acetaldehyde + Nitrite + FMN + H2O (R00025, EC 1.13.12.16). Catalysed by nitronate monooxygenase: P795_4480.

Other genes on the map:
  P795_5265: nitrate/nitrite transporter [K02575]
